One subsystem of Path2Models BMID000000142213, a genome-scale metabolic model of Natrinema pellirubrum (strain DSM 15624 / JCM 10476 / NCIMB 786): 2 reactions and 6 genes.
The model assigns no subsystems; reactions are grouped by the KEGG pathway of their KEGG reaction, so a group may be only a fragment of its pathway. Arrows are two-way because the pipeline did not curate directions.

reaction | equation | compartment | EC | gene rule | PMID
L-glutamate:NAD+ oxidoreductase (deaminating) | H2O + NAD(+) + L-glutamate <=> H(+) + NADH(2-) + NH4(+) + 2-oxoglutarate | intracellular | 1.4.1.2, 1.4.1.3, 1.4.1.4 | gdhB or gdhB or gdhB or gdhB or NATPE_RS13535 or gltB or NATPE_RS09840 or NATPE_RS14385 | -
L-Alanine:NAD+ oxidoreductase (deaminating) | H2O + L-alanine zwitterion + NAD(+) <=> H(+) + NADH(2-) + NH4(+) + pyruvate | intracellular | 1.4.1.1 | NATPE_RS10640 | -

Subsystem: Taurine and hypotaurine metabolism